starch degradation I in an organism or community that the file does not name
Subsystem of L_lactis_3A (DriesClose/Validation-PaRMMoSaHN), a genome-scale metabolic model of an organism or community that the file does not name. It holds 13 reactions and 6 genes.

- H2O + Sucrose => D-Glucose + D-Fructose in the cytosol. sucrose glucohydrolase (EC 3.2.1.26, 3.2.1.48), encoded by EABAIN_03515 or EABAIN_03845.
- H2O + Amylotriose => Maltose + D-Glucose in the cytosol. Maltodextrin glucosidase (maltotriose) (EC 3.2.1.20), encoded by EABAIN_03845.
- H2O + Maltose => 2 D-Glucose in the cytosol. maltose glucohydrolase (EC 3.2.1.20), encoded by EABAIN_03845.
- 5 H2O + Dextrin => 6 D-Glucose in the cytosol. Maltodextrin glucosidase (dextrin) (EC 3.2.1.20), encoded by EABAIN_03845.
- H2O + alpha-Maltose => 2 ALPHA-D-GLUCOSE in the cytosol. maltose glucohydrolase (EC 3.2.1.20), encoded by EABAIN_03845.
- H2O + beta-Maltose => 2 ALPHA-D-GLUCOSE in the cytosol. maltose glucohydrolase (EC 3.2.1.20), encoded by EABAIN_03845.
- H2O + Sucrose => beta-D-Glucose + D-Fructose in the cytosol. sucrose glucohydrolase (EC 3.2.1.20), encoded by EABAIN_03845.
- H2O + Sucrose => D-Fructose + ALPHA-D-GLUCOSE in the cytosol. sucrose glucohydrolase (EC 3.2.1.20), encoded by EABAIN_03845.
- 3 H2O + Maltodextrin => 4 D-Glucose in the cytosol. maltodextrin glucosidase (EC 3.2.1.20), encoded by EABAIN_03845.
- 6 H2O + Maltotridecaose-e0 => D-Glucose + 6 Maltose in the extracellular space. alpha or beta glcosidase (acting on maltotridecaose) (EC 3.2.1.1), encoded by EABAIN_06730 or EABAIN_07690 or EABAIN_09055 or EABAIN_09065.
- 3 H2O + Maltooctaose-e0 => 4 Maltose in the extracellular space. alpha or beta glcosidase (acting on maltooctaose) (EC 3.2.1.1), encoded by EABAIN_06730 or EABAIN_07690 or EABAIN_09055 or EABAIN_09065.
- 2 H2O + Maltohexaose-e0 => 3 Maltose in the extracellular space. alpha or beta glcosidase (acting on maltohexose) (EC 3.2.1.1), encoded by EABAIN_06730 or EABAIN_07690 or EABAIN_09055 or EABAIN_09065.
- 5 H2O + Maltoundecaose-e0 => D-Glucose + 5 Maltose in the extracellular space. alpha or beta glcosidase (acting on maltoundecaose) (EC 3.2.1.1), encoded by EABAIN_06730 or EABAIN_07690 or EABAIN_09055 or EABAIN_09065.

Genes: EABAIN_03845, EABAIN_03515, EABAIN_06730, EABAIN_07690, EABAIN_09055, EABAIN_09065